mutant_icd (IdunBurgos/SteadierCom-Case-Studies): Folate Metabolism
Organism: an organism or community that the file does not name
9 reactions and 10 genes.
The model file names no subsystems; reactions are grouped by the subsystem or pathway that their identifiers have in BiGG, VMH, KEGG or MetaCyc, so a group may be only a fragment of its pathway.

reaction | equation | compartment | EC | gene rule | PMID
Glycolaldehyde dehydrogenase | Glycolaldehyde + H2O + NAD+ → Glycolate + 2 H+ + NADH | cytosol | 1.2.1.21 | aldA | -
Formyltetrahydrofolate deformylase | 10-Formyltetrahydrofolate + H2O → Formate + H+ + 5,6,7,8-Tetrahydrofolate | cytosol | 3.5.1.10 | purU | -
Formate-tetrahydrofolate ligase | ATP + Formate + 5,6,7,8-Tetrahydrofolate → 10-Formyltetrahydrofolate + ADP + Phosphate | cytosol | 6.3.4.3 | - | -
Methenyltetrahydrofolate cyclohydrolase | H2O + 5,10-Methenyltetrahydrofolate ⇌ 10-Formyltetrahydrofolate + H+ | cytosol | 3.5.4.9, 1.5.1.15 | folD | -
Glycine Cleavage System | Glycine + NAD+ + 5,6,7,8-Tetrahydrofolate → CO2 + 5,10-Methylenetetrahydrofolate + NADH + Ammonium | cytosol | 1.4.4.2, 1.8.1.4, 2.1.2.10 | gcvH and gcvP and lpd and gcvT | -
Methylenetetrahydrofolate dehydrogenase (NADP) | 5,10-Methylenetetrahydrofolate + NADP+ ⇌ 5,10-Methenyltetrahydrofolate + NADPH | cytosol | 1.5.1.5 | folD | -
Tetrahydrofolate aminomethyltransferase | H2O + 5,10-Methenyltetrahydrofolate → 5-Formyltetrahydrofolate + H+ | cytosol | 2.1.2.10 | glyA | -
Aminomethyltransferase | 5-Formyltetrahydrofolate + H+ → H2O + 5,10-Methenyltetrahydrofolate | cytosol | 2.1.2.10 | fau | -
5,10-methylenetetrahydrofolate reductase (NADH) | 2 H+ + 5,10-Methylenetetrahydrofolate + NADH → 5-Methyltetrahydrofolate + NAD+ | cytosol | 1.5.1.20 | metF | -

Genes: purU, gcvH, gcvP, lpd, gcvT, folD, metF, aldA, glyA, fau